Folate biosynthesis - Campylobacter concisus ATCC 33237
KEGG pathway ccoc00790
Organism: Campylobacter concisus ATCC 33237 (Prokaryotes > Bacteria > Campylobacterota > Campylobacter)
The steps and any description are KEGG's general ones. This genome's genes are matched to them by orthology.
Class: Metabolism > Metabolism of cofactors and vitamins

PreQ1 biosynthesis, GTP => 7-Aminomethyl-7-deazaguanine (module M00988, complete in this genome):
(1) GTP => Formamidopyrimidine nucleoside triphosphate. GTP + H2O <=> Formamidopyrimidine nucleoside triphosphate (R00428, EC 3.5.4.16). Catalysed by GTP cyclohydrolase IA: folE (CCON33237_0181); GTP cyclohydrolase I: CCON33237_0885.
(2) Formamidopyrimidine nucleoside triphosphate => 2,5-Diaminopyrimidine nucleoside triphosphate. Formamidopyrimidine nucleoside triphosphate + H2O <=> 2,5-Diaminopyrimidine nucleoside triphosphate + Formate (R05046, EC 3.5.4.16). Catalysed by GTP cyclohydrolase IA: folE; GTP cyclohydrolase I: CCON33237_0885.
(3) 2,5-Diaminopyrimidine nucleoside triphosphate <=> 2,5-Diamino-6-(5'-triphosphoryl-3',4'-trihydroxy-2'-oxopentyl)-amino-4-oxopyrimidine (R05048, EC 3.5.4.16). Catalysed by GTP cyclohydrolase IA: folE; GTP cyclohydrolase I: CCON33237_0885.
(4) 2,5-Diamino-6-(5'-triphosphoryl-3',4'-trihydroxy-2'-oxopentyl)-amino-4-oxopyrimidine => 7,8-Dihydroneopterin 3'-triphosphate. 7,8-Dihydroneopterin 3'-triphosphate + H2O <=> 2,5-Diamino-6-(5'-triphosphoryl-3',4'-trihydroxy-2'-oxopentyl)-amino-4-oxopyrimidine (R04639, EC 3.5.4.16). Catalysed by GTP cyclohydrolase IA: folE; GTP cyclohydrolase I: CCON33237_0885.
(5) 7,8-Dihydroneopterin 3'-triphosphate => 6-Carboxy-5,6,7,8-tetrahydropterin. 7,8-Dihydroneopterin 3'-triphosphate + H2O <=> 6-Carboxy-5,6,7,8-tetrahydropterin + Acetaldehyde + Triphosphate (R09959, EC 4.1.2.50). Catalysed by 6-pyruvoyltetrahydropterin/6-carboxytetrahydropterin synthase: queD (CCON33237_0250).
(6) 6-Carboxy-5,6,7,8-tetrahydropterin => 7-Carboxy-7-carbaguanine. 6-Carboxy-5,6,7,8-tetrahydropterin <=> 7-Carboxy-7-carbaguanine + Ammonia (R10002, EC 4.3.99.3). Catalysed by 7-carboxy-7-deazaguanine synthase: queE (CCON33237_0249).
(7) 7-Carboxy-7-carbaguanine => 7-Cyano-7-carbaguanine. 2 ATP + Ammonia + 7-Carboxy-7-carbaguanine <=> 2 AMP + 2 Diphosphate + 7-Cyano-7-carbaguanine (R09978, EC 6.3.4.20). Catalysed by 7-cyano-7-deazaguanine synthase: queC (CCON33237_0569).
(8) 7-Cyano-7-carbaguanine => 7-Aminomethyl-7-carbaguanine. 7-Aminomethyl-7-carbaguanine + 2 NADP+ <=> 7-Cyano-7-carbaguanine + 2 NADPH + 2 H+ (R07605, EC 1.7.1.13). Catalysed by 7-cyano-7-deazaguanine reductase: queF (CCON33237_0004).

Molybdenum cofactor biosynthesis, GTP => molybdenum cofactor (module M00880, complete in this genome):
(1) GTP => (8S)-3',8-Cyclo-7,8-dihydroguanosine 5'-triphosphate. GTP + S-Adenosyl-L-methionine + Reduced acceptor <=> (8S)-3',8-Cyclo-7,8-dihydroguanosine 5'-triphosphate + 5'-Deoxyadenosine + L-Methionine + Acceptor (R09394, EC 4.1.99.22). Catalysed by GTP 3',8-cyclase: moaA (CCON33237_0248).
(2) (8S)-3',8-Cyclo-7,8-dihydroguanosine 5'-triphosphate => Precursor Z. (8S)-3',8-Cyclo-7,8-dihydroguanosine 5'-triphosphate + H2O <=> Precursor Z + Diphosphate (R11372, EC 4.6.1.17). Catalysed by cyclic pyranopterin monophosphate synthase: moaC (CCON33237_1711).
(3) Precursor Z => Molybdopterin. Precursor Z + 2 Thiocarboxy-[sulfur-carrier protein] <=> Molybdopterin + 2 Sulfur-carrier protein (R09395, EC 2.8.1.12). Catalysed by molybdopterin synthase catalytic subunit: moaE (CCON33237_0324).
(4) Molybdopterin => Adenylated molybdopterin. ATP + Molybdopterin <=> Diphosphate + Adenylated molybdopterin (R09726, EC 2.7.7.75). Catalysed by molybdopterin adenylyltransferase: mogA (CCON33237_0906).
(5) Adenylated molybdopterin => Molybdoenzyme molybdenum cofactor. Adenylated molybdopterin + Molybdate <=> Molybdoenzyme molybdenum cofactor + AMP + H2O (R09735, EC 2.10.1.1). Catalysed by molybdopterin molybdotransferase: moeA1 (CCON33237_0338), moeA2 (CCON33237_0921).

Tetrahydrofolate biosynthesis, GTP => THF (module M00126, partly present):
(1) GTP => Formamidopyrimidine nucleoside triphosphate. Reaction R00428 (folE, CCON33237_0885), as in step 1 of module M00988.
(2) Formamidopyrimidine nucleoside triphosphate => 2,5-Diaminopyrimidine nucleoside triphosphate. Reaction R05046 (folE, CCON33237_0885), as in step 2 of module M00988.
(3) 2,5-Diaminopyrimidine nucleoside triphosphate => 2,5-Diamino-6-(5'-triphosphoryl-3',4'-trihydroxy-2'-oxopentyl)-amino-4-oxopyrimidine. Reaction R05048 (folE, CCON33237_0885), as in step 3 of module M00988.
(4) 2,5-Diamino-6-(5'-triphosphoryl-3',4'-trihydroxy-2'-oxopentyl)-amino-4-oxopyrimidine => 7,8-Dihydroneopterin 3'-triphosphate. Reaction R04639 (folE, CCON33237_0885), as in step 4 of module M00988.
(5) 7,8-Dihydroneopterin 3'-triphosphate => Dihydroneopterin phosphate. Reaction R04638. No gene is listed for this step.
(6) Dihydroneopterin phosphate => 7,8-Dihydroneopterin. Reaction R04621. No gene is listed for this step.
(7) 7,8-Dihydroneopterin => 6-(Hydroxymethyl)-7,8-dihydropterin. 7,8-Dihydroneopterin <=> Glycolaldehyde + 6-(Hydroxymethyl)-7,8-dihydropterin (R03504, EC 4.1.2.25). Catalysed by 7,8-dihydroneopterin aldolase/epimerase/oxygenase: folB (CCON33237_1527).
(8) 6-(Hydroxymethyl)-7,8-dihydropterin => 6-Hydroxymethyl-7,8-dihydropterin diphosphate. ATP + 6-(Hydroxymethyl)-7,8-dihydropterin <=> AMP + 6-Hydroxymethyl-7,8-dihydropterin diphosphate (R03503, EC 2.7.6.3). Catalysed by 2-amino-4-hydroxy-6-hydroxymethyldihydropteridine diphosphokinase: folK (CCON33237_0522).
(9) From the product of step 7: 6-(Hydroxymethyl)-7,8-dihydropterin => Dihydropteroate. 6-(Hydroxymethyl)-7,8-dihydropterin + 4-Aminobenzoate <=> Dihydropteroate + H2O (R03066, EC 2.5.1.15). Catalysed by dihydropteroate synthase: folP (CCON33237_1311).
(10) From the product of step 8: 6-Hydroxymethyl-7,8-dihydropterin diphosphate => Dihydropteroate. 6-Hydroxymethyl-7,8-dihydropterin diphosphate + 4-Aminobenzoate <=> Diphosphate + Dihydropteroate (R03067, EC 2.5.1.15). Catalysed by dihydropteroate synthase: folP.
(11) Dihydropteroate => Dihydrofolate. ATP + Dihydropteroate + L-Glutamate <=> ADP + Orthophosphate + Dihydrofolate (R02237, EC 6.3.2.12, 6.3.2.17). Catalysed by dihydrofolate synthase / folylpolyglutamate synthase: folC (CCON33237_0725).
(12) Dihydrofolate <=> Tetrahydrofolate. Reaction R00936 or R00939. No gene is listed for this step.

Further reactions:
GTP => 2,5-Diamino-6-(5-phospho-D-ribosylamino)pyrimidin-4(3H)-one. GTP + 4 H2O <=> Formate + 2,5-Diamino-6-(5-phospho-D-ribosylamino)pyrimidin-4(3H)-one + 2 Orthophosphate (R00425, EC 3.5.4.25). Catalysed by GTP cyclohydrolase II: ribA (CCON33237_0661); 3,4-dihydroxy 2-butanone 4-phosphate synthase / GTP cyclohydrolase II: ribAB (CCON33237_1338).
7,8-Dihydroneopterin 3'-triphosphate => 6-Pyruvoyltetrahydropterin. 7,8-Dihydroneopterin 3'-triphosphate <=> 6-Pyruvoyltetrahydropterin + Triphosphate (R04286, EC 4.2.3.12). Catalysed by 6-pyruvoyltetrahydropterin/6-carboxytetrahydropterin synthase: queD.
7,8-Dihydroneopterin => 7,8-Dihydroxanthopterin. 7,8-Dihydroneopterin + Oxygen <=> 7,8-Dihydroxanthopterin + Formate + Glycolaldehyde (R11037, EC 1.13.11.81). Catalysed by 7,8-dihydroneopterin aldolase/epimerase/oxygenase: folB.
7,8-Dihydroneopterin <=> 7,8-Dihydromonapterin (R11073, EC 5.1.99.8). Catalysed by 7,8-dihydroneopterin aldolase/epimerase/oxygenase: folB.
Tetrahydrofolate <=> THF-L-glutamate. ATP + Tetrahydrofolate + L-Glutamate <=> ADP + Orthophosphate + THF-L-glutamate (R00942, EC 6.3.2.17). Catalysed by dihydrofolate synthase / folylpolyglutamate synthase: folC.
Molybdoenzyme molybdenum cofactor => Guanylyl molybdenum cofactor. Molybdoenzyme molybdenum cofactor + GTP <=> Guanylyl molybdenum cofactor + Diphosphate (R11581, EC 2.7.7.77). Catalysed by molybdenum cofactor guanylyltransferase: mobA (CCON33237_1673).
THF-polyglutamate <=> THF-polyglutamate. ATP + THF-polyglutamate(n) + L-Glutamate <=> ADP + Orthophosphate + THF-polyglutamate(n+1) (R04241, EC 6.3.2.17). Catalysed by dihydrofolate synthase / folylpolyglutamate synthase: folC.

Modules complete in this genome:
Molybdenum cofactor biosynthesis, GTP => molybdenum cofactor (M00880)
PreQ1 biosynthesis, GTP => 7-Aminomethyl-7-deazaguanine (M00988)
